One subsystem of ST32111_grampos_2022gapclosed (jeremymchacon/comets_protocols), a genome-scale metabolic model of an organism or community that the file does not name: 10 reactions and 6 genes.
The model file names no subsystems; reactions are grouped by the subsystem or pathway that their identifiers have in BiGG, VMH, KEGG or MetaCyc, so a group may be only a fragment of its pathway.

1. Acetylornithine deacetylase, EC 3.5.1.14, 3.5.1.16
   N2-Acetyl-L-ornithine + H2O -> Acetate + L Ornithine  (cytosol)
   Genes: ST2785558352

2. Ornithine transaminase, EC 2.6.1.13
   2-Oxoglutarate + L Ornithine -> L-Glutamate + L-Glutamate 5-semialdehyde  (cytosol)
   Genes: ST2785555531

3. Arginase, EC 3.5.3.1
   L-Arginine + H2O -> Urea + L Ornithine  (cytosol)
   Genes: ST2785554193

4. D alanyl aminopeptidase, EC 3.4.13.22
   D-Alanyl-D-alanine + H2O -> 2 D-Alanine  (extracellular space)
   Genes: ST2785554199

5. Dihydroxy acid dehydratase  2 3 dihydroxy 3 methylpentanoate
   (R)-2,3-Dihydroxy-3-methylpentanoate -> H2O + R 2 Oxo 3 methylpentanoate  (cytosol)

6. Isoleucine dehydrogenase, EC 1.4.1.20, 1.4.1.9
   H2O + L-Isoleucine + Nicotinamide adenine dinucleotide <-> H+ + Nicotinamide adenine dinucleotide - reduced + Ammonium + R 2 Oxo 3 methylpentanoate  (cytosol)
   Genes: ST2785556586

7. Gamma glutamyltransferase, EC 3.4.19, 3.4.19.13
   Reduced glutathione + H2O <-> Cys-Gly + L-Glutamate  (extracellular space)
   Genes: ST2785554259

8. L methionine R oxide reductase  trdrd
   Reduced thioredoxin + L methionine R oxide -> H2O + L-Methionine + Oxidized thioredoxin  (cytosol)

9. L methionine S oxide reductase  trdrd, EC 1.8.4.13, 1.8.4.14
   Reduced thioredoxin + L Methionine S oxide -> H2O + L-Methionine + Oxidized thioredoxin  (cytosol)

10. Sulfinoalanine decarboxylase, EC 4.1.1.15, 4.1.1.29
   L-Cysteate -> CO2 + Taurine  (cytosol)

Subsystem: Amino acids and related molecules